Membrane Lipid Metabolism in Escherichia coli str. K-12 substr. MG1655
Subsystem of m9-EX_glcn_e:10.0-EX_tyr__L_e:15.0Context_Model (extrevaro/e-merlin), a genome-scale metabolic model of Escherichia coli str. K-12 substr. MG1655. It holds 35 reactions and 12 genes.
The model file names no subsystems; reactions are grouped by the subsystem or pathway that their identifiers have in BiGG, VMH, KEGG or MetaCyc, so a group may be only a fragment of its pathway.

- 3-Oxooctadecanoyl-CoA + CoA <-> Acetyl-CoA + Palmitoyl-CoA (n-C16:0CoA) in the cytosol. Acetyl-CoA acyltransferase (hexadecanoyl-CoA), (r), encoded by fadI or fadA.
- 2 Acetyl-CoA <-> Acetoacetyl-CoA + CoA in the cytosol. Acetyl-CoA C-acetyltransferase (EC 2.3.1.9), encoded by atoB or fadI or fadA.
- Acetoacetyl-CoA + H+ + NADH <-> (S)-3-Hydroxybutanoyl-CoA + NAD+ in the cytosol. 3-hydroxyacyl-CoA dehydrogenase (acetoacetyl-CoA) (EC 1.1.1.35), encoded by fadJ or fadB.
- (S)-3-Hydroxybutanoyl-CoA <-> Crotonoyl-CoA + H2O in the cytosol. 3-hydroxyacyl-CoA dehydratase (3-hydroxybutanoyl-CoA) (EC 4.2.1.150, 4.2.1.17, 4.2.1.55), encoded by fadJ or fadB.
- FAD + Butanoyl-CoA <-> FADH2 + Crotonoyl-CoA in the cytosol. Acyl-CoA dehydrogenase (butanoyl-CoA) (EC 1.3.3.6, 1.3.8.1, 1.3.8.7), encoded by fadE.
- Acetyl-CoA + Butanoyl-CoA <-> 3-Oxohexanoyl-CoA + CoA in the cytosol. Acetyl-CoA C-acyltransferase (butanoyl-CoA) (r) (EC 2.3.1.16, 2.3.1.9), encoded by fadI or fadA.
- 3-Oxohexanoyl-CoA + H+ + NADH <-> (S)-3-Hydroxyhexanoyl-CoA + NAD+ in the cytosol. 3-hydroxyacyl-CoA dehydrogenase (3-oxohexanoyl-CoA) (EC 1.1.1.211, 1.1.1.35), encoded by fadJ or fadB.
- (S)-3-Hydroxyhexanoyl-CoA <-> H2O + Trans-Hex-2-enoyl-CoA in the cytosol. 3-hydroxyacyl-CoA dehydratase (3-hydroxyhexanoyl-CoA) (EC 4.2.1.17, 4.2.1.74), encoded by fadJ or fadB.
- FAD + Hexanoyl-CoA (n-C6:0CoA) <-> FADH2 + Trans-Hex-2-enoyl-CoA in the cytosol. Acyl-CoA dehydrogenase (hexanoyl-CoA) (EC 1.3.99.3), encoded by fadE.
- Acetyl-CoA + Hexanoyl-CoA (n-C6:0CoA) <-> 3-Oxooctanoyl-CoA + CoA in the cytosol. Acetyl-CoA C-acyltransferase (hexanoyl-CoA) (r) (EC 2.3.1.9), encoded by fadI or fadA.
- 3-Oxooctanoyl-CoA + H+ + NADH <-> (S)-3-Hydroxyoctanoyl-CoA + NAD+ in the cytosol. 3-hydroxyacyl-CoA dehydrogenase (3-oxooctanoyl-CoA) (EC 1.1.1.211, 1.1.1.35), encoded by fadJ or fadB.
- (S)-3-Hydroxyoctanoyl-CoA <-> H2O + Trans-Oct-2-enoyl-CoA in the cytosol. 3-hydroxyacyl-CoA dehydratase (3-hydroxyoctanoyl-CoA) (EC 4.2.1.17, 4.2.1.74), encoded by fadJ or fadB.
- FAD + Octanoyl-CoA (n-C8:0CoA) <-> FADH2 + Trans-Oct-2-enoyl-CoA in the cytosol. Acyl-CoA dehydrogenase (octanoyl-CoA) (EC 1.3.3.6, 1.3.8.7, 1.3.8.8), encoded by fadE.
- Acetyl-CoA + Octanoyl-CoA (n-C8:0CoA) <-> 3-Oxodecanoyl-CoA + CoA in the cytosol. Acetyl-CoA C-acyltransferase (octanoyl-CoA) (r) (EC 2.3.1.16, 2.3.1.9), encoded by fadI or fadA.
- 3-Oxodecanoyl-CoA + H+ + NADH <-> (S)-3-Hydroxydecanoyl-CoA + NAD+ in the cytosol. 3-hydroxyacyl-CoA dehydrogenase (3-oxodecanoyl-CoA) (EC 1.1.1.211, 1.1.1.35), encoded by fadJ or fadB.
- (S)-3-Hydroxydecanoyl-CoA <-> Trans-Dec-2-enoyl-CoA + H2O in the cytosol. 3-hydroxyacyl-CoA dehydratase (3-hydroxydecanoyl-CoA) (EC 4.2.1.17, 4.2.1.74), encoded by fadJ or fadB.
- FAD + Decanoyl-CoA (n-C10:0CoA) <-> FADH2 + Trans-Dec-2-enoyl-CoA in the cytosol. Acyl-CoA dehydrogenase (decanoyl-CoA) (EC 1.3.99.3), encoded by fadE.
- Acetyl-CoA + Decanoyl-CoA (n-C10:0CoA) <-> 3-Oxododecanoyl-CoA + CoA in the cytosol. Acetyl-CoA C-acyltransferase (decanoyl-CoA) (r) (EC 2.3.1.9), encoded by fadI or fadA.
- 3-Oxododecanoyl-CoA + H+ + NADH <-> (S)-3-Hydroxydodecanoyl-CoA + NAD+ in the cytosol. 3-hydroxyacyl-CoA dehydrogenase (3-oxododecanoyl-CoA) (EC 1.1.1.211, 1.1.1.35), encoded by fadJ or fadB.
- (S)-3-Hydroxydodecanoyl-CoA <-> Trans-Dodec-2-enoyl-CoA + H2O in the cytosol. 3-hydroxyacyl-CoA dehydratase (3-hydroxydodecanoyl-CoA) (EC 4.2.1.17, 4.2.1.74), encoded by fadJ or fadB.
- FAD + Dodecanoyl-CoA (n-C12:0CoA) <-> FADH2 + Trans-Dodec-2-enoyl-CoA in the cytosol. Acyl-CoA dehydrogenase (dodecanoyl-CoA) (EC 1.3.3.6, 1.3.8.7, 1.3.8.8), encoded by fadE.
- Acetyl-CoA + Dodecanoyl-CoA (n-C12:0CoA) <-> 3-Oxotetradecanoyl-CoA + CoA in the cytosol. Acetyl-CoA C-acyltransferase (dodecanoyl-CoA) (r) (EC 2.3.1.16, 2.3.1.9), encoded by fadI or fadA.
- 3-Oxotetradecanoyl-CoA + H+ + NADH <-> (S)-3-Hydroxytetradecanoyl-CoA + NAD+ in the cytosol. 3-hydroxyacyl-CoA dehydrogenase (3-oxotetradecanoyl-CoA) (EC 1.1.1.211, 1.1.1.35), encoded by fadJ or fadB.
- (S)-3-Hydroxytetradecanoyl-CoA <-> H2O + Trans-Tetradec-2-enoyl-CoA in the cytosol. 3-hydroxyacyl-CoA dehydratase (3-hydroxytetradecanoyl-CoA) (EC 4.2.1.17, 4.2.1.74), encoded by fadJ or fadB.
- FAD + Tetradecanoyl-CoA (n-C14:0CoA) <-> FADH2 + Trans-Tetradec-2-enoyl-CoA in the cytosol. Acyl-CoA dehydrogenase (tetradecanoyl-CoA) (EC 1.3.3.6, 1.3.8.7, 1.3.8.8), encoded by fadE.
- Acetyl-CoA + Tetradecanoyl-CoA (n-C14:0CoA) <-> 3-Oxohexadecanoyl-CoA + CoA in the cytosol. Acetyl-CoA C-acyltransferase (tetradecanoyl-CoA) (r) (EC 2.3.1.155, 2.3.1.16, 2.3.1.9), encoded by fadI or fadA.
- 3-Oxohexadecanoyl-CoA + H+ + NADH <-> (S)-3-Hydroxyhexadecanoyl-CoA + NAD+ in the cytosol. 3-hydroxyacyl-CoA dehydrogenase (3-oxohexadecanoyl-CoA) (EC 1.1.1.211, 1.1.1.35), encoded by fadJ or fadB.
- (S)-3-Hydroxyhexadecanoyl-CoA <-> H2O + Trans-Hexadec-2-enoyl-CoA in the cytosol. 3-hydroxyacyl-CoA dehydratase (3-hydroxyhexadecanoyl-CoA) (EC 4.2.1.17, 4.2.1.74), encoded by fadJ or fadB.
- FAD + Palmitoyl-CoA (n-C16:0CoA) <-> FADH2 + Trans-Hexadec-2-enoyl-CoA in the cytosol. Acyl-CoA dehydrogenase (hexadecanoyl-CoA) (EC 1.3.3.6, 1.3.8.7, 1.3.8.8), encoded by fadE.
- Hexadecenoyl-CoA (n-C16:1CoA) <-> Trans-Hexadec-2-enoyl-CoA in the cytosol. 3-cis-2-trans-enoyl-CoA isomerase (EC 5.3.3.8), encoded by fadB.
- Acetyl-CoA + ATP C10H12N5O13P3 + Bicarbonate -> ADP C10H12N5O10P2 + Malonyl CoA C24H33N7O19P3S + H+ + Phosphate in the cytosol. Acetyl-CoA carboxylase (EC 6.4.1.2), encoded by accA and accD and accB and accC.
- Acyl carrier protein + Malonyl CoA C24H33N7O19P3S <-> CoA + Malonyl-[acyl-carrier protein] in the cytosol. Malonyl-CoA-ACP transacylase (EC 2.3.1.-, 2.3.1.0, 2.3.1.39), encoded by fabD and acpP.
- Octadecenoyl-CoA (n-C18:1CoA) <-> Trans-Octadec-2-enoyl-CoA in the cytosol. 3-cis-2-trans-enoyl-CoA isomerase (EC 5.3.3.8), encoded by fadB.
- (S)-3-Hydroxyoctadecanoyl-CoA <-> Trans-Octadec-2-enoyl-CoA + H2O in the cytosol. 3-hydroxyacyl-CoA dehydratase (3-hydroxyoctadecanoyl-CoA) (EC 4.2.1.134, 4.2.1.17), encoded by fadJ or fadB.
- 3-Oxooctadecanoyl-CoA + H+ + NADH <-> (S)-3-Hydroxyoctadecanoyl-CoA + NAD+ in the cytosol. 3-hydroxyacyl-CoA dehydrogenase (3-oxooctadecanoyl-CoA), peroxisomal (EC 1.1.1.35), encoded by fadJ or fadB.